One subsystem of Escherichia_coli_O157:H7_str._Sakai_Metacyc (JunGeng/Microbiota-D3), a genome-scale metabolic model of Escherichia coli O157:H7 str. Sakai: 5 reactions and 8 genes.

reaction | equation | compartment | EC | gene rule | PMID
4-hydroxy-tetrahydrodipicolinate synthase | L-aspartate 4-semialdehyde + pyruvate -> (2S,4S)-4-hydroxy-2,3,4,5-tetrahydrodipicolinate + H+ + H2O | system | 4.3.3.7 | dapA | 20503968
4-hydroxy-tetrahydrodipicolinate reductase | (2S,4S)-4-hydroxy-2,3,4,5-tetrahydrodipicolinate + NADH-P-OR-NOP + H+ -> (S)-2,3,4,5-tetrahydrodipicolinate + NAD(P)+ + H2O | system | 1.17.1.8 | dapB | 4378965
diaminopimelate decarboxylase | meso-diaminopimelate + H+ -> CO2 + L-lysine | system | 4.1.1.20 | lysA | -
aspartate kinase;aspartokinase | ATP + L-aspartate -> ADP + L-aspartyl-4-phosphate | system | 2.7.2.4 | thrA or metL or lysC | -
aspartate semialdehyde dehydrogenase;aspartate-beta-semialdehyde dehydrogenase;aspartate-semialdehyde dehydrogenase | L-aspartate 4-semialdehyde + NADP+ + phosphate <-> L-aspartyl-4-phosphate + NADPH + H+ | system | 1.2.1.11 | usg or asd | -

Subsystem: L-lysine biosynthesis III